One subsystem of BiGGr 562_64249, a genome-scale metabolic model of Escherichia coli (genome 562.64249): 8 reactions and 12 genes.
The model file names no subsystems; reactions are grouped by the subsystem or pathway that their identifiers have in BiGG, VMH, KEGG or MetaCyc, so a group may be only a fragment of its pathway.

reaction | equation | compartment | EC | gene rule | PMID
alanine racemase | L-alanine ⇌ D-alanine | cytosol | 5.1.1.1 | PAGKAEPF_00672 or PAGKAEPF_03632 | -
L-alanine transaminase | 2-oxoglutarate(2-) + L-alanine ⇌ L-glutamate(1-) + pyruvate | cytosol | 2.6.1.2 | PAGKAEPF_01788 or PAGKAEPF_01917 | -
aspartate transaminase | 2-oxoglutarate(2-) + L-aspartate(1-) ⇌ L-glutamate(1-) + oxaloacetate(2-) | cytosol | 2.6.1.1 | PAGKAEPF_00439 or PAGKAEPF_03633 | -
L-asparaginase | L-asparagine + water → L-aspartate(1-) + ammonium | periplasm | 3.5.1.1, 3.5.1.38, 3.5.5.4 | PAGKAEPF_02464 | -
L-aspartase | L-aspartate(1-) → fumarate(2-) + ammonium | cytosol | 4.3.1.1 | PAGKAEPF_03723 | -
L-asparaginase | L-asparagine + water → L-aspartate(1-) + ammonium | cytosol | 3.5.1.1, 3.5.1.38, 3.5.5.4 | PAGKAEPF_01242 or PAGKAEPF_04758 | -
asparagine synthetase | L-aspartate(1-) + ATP(4-) + ammonium → adenosine 5'-monophosphate(2-) + L-asparagine + hydron + diphosphate(3-) | cytosol | 6.3.1.1, 6.3.5.4 | PAGKAEPF_03294 or PAGKAEPF_04601 | -
asparagine synthase (glutamine-hydrolysing) | L-aspartate(1-) + ATP(4-) + L-glutamine + water → adenosine 5'-monophosphate(2-) + L-asparagine + L-glutamate(1-) + hydron + diphosphate(3-) | cytosol | 6.3.5.4 | PAGKAEPF_04601 | -

Subsystem: Alanine and Aspartate Metabolism